# Novobiocin biosynthesis - Escherichia coli ABU 83972
KEGG pathway eab00401
Organism: Escherichia coli ABU 83972 (Prokaryotes > Bacteria > Enterobacteria > Escherichia)
The steps and any description are KEGG's general ones. This genome's genes are matched to them by orthology.
Class: Metabolism > Biosynthesis of other secondary metabolites

Reactions:
  L-Tyrosine <=> 3-(4-Hydroxyphenyl)pyruvate. L-Tyrosine + 2-Oxoglutarate <=> 3-(4-Hydroxyphenyl)pyruvate + L-Glutamate (R00734, EC 2.6.1.1, 2.6.1.57, 2.6.1.9). Catalysed by aspartate aminotransferase: aspC (ECABU_c09670); histidinol-phosphate aminotransferase: hisC (ECABU_c23490); aromatic-amino-acid transaminase: tyrB (ECABU_c45850).
  Prephenate => 3-(4-Hydroxyphenyl)pyruvate. Prephenate + NAD+ <=> 3-(4-Hydroxyphenyl)pyruvate + CO2 + NADH + H+ (R01728, EC 1.3.1.12). Catalysed by chorismate mutase / prephenate dehydrogenase: tyrA (ECABU_c29010).
